Path2Models BMID000000141812: Biotin metabolism
Organism: Arthromitus sp. (strain SFB-mouse-Japan)
11 reactions and 6 genes.
The model assigns no subsystems; reactions are grouped by the KEGG pathway of their KEGG reaction, so a group may be only a fragment of its pathway. Arrows are two-way because the pipeline did not curate directions.

reaction | equation | compartment | EC | gene rule | PMID
Biotinyl-5'-AMP:apo-[carboxylase] ligase (AMP-forming) | H(+) + AMP + Holo-[carboxylase] ⇌ biotinyl-5'-AMP + Apo-[carboxylase] | intracellular | 6.3.4.10, 6.3.4.11, 6.3.4.15, 6.3.4.9 | SFBM_1224 | -
biotin:CoA ligase (AMP-forming) | H(+) + ATP + biotin ⇌ diphosphate(3-) + biotinyl-5'-AMP | intracellular | 6.2.1.11, 6.3.4.10, 6.3.4.11, 6.3.4.15, 6.3.4.9 | SFBM_1224 | -
dethiobiotin:sulfur sulfurtransferase | 2 H(+) + dethiobiotin(1-) + 2 S-adenosyl-L-methionine + 2 e(-) + a sulfur acceptor ⇌ biotin + 2 5'-deoxyadenosine + 2 L-methionine zwitterion | intracellular | 2.8.1.6 | SFBM_0917 | -
3-hydroxyglutaryl-[acp]-methyl-ester:NADP+ oxidoreductase | H(+) + NADPH + 3-Ketoglutaryl-[acp] methyl ester ⇌ NADP(+) + 3-Hydroxyglutaryl-[acp] methyl ester | intracellular | 1.1.1.100 | SFBM_0851 | -
3-hydroxyglutaryl-[acp]-methyl-ester hydro-lyase | H2O + Enoylglutaryl-[acp] methyl ester ⇌ 3-Hydroxyglutaryl-[acp] methyl ester | intracellular | 4.2.1.59 | SFBM_0848 | -
glutaryl-[acp]-methyl-ester:NADP+ oxidoreductase | H(+) + NADPH + Enoylglutaryl-[acp] methyl ester ⇌ NADP(+) + Glutaryl-[acp] methyl ester | intracellular | 1.3.1.10 | SFBM_1299 | -
glutaryl-[acp]-methyl-ester:malonyl-[acyl-carrier protein] C-acyltransferase (decarboxylating) | CO(2) + holo-[acyl-carrier protein] + 3-Ketopimeloyl-[acp] methyl ester ⇌ carboxyacetyl-[acyl-carrier protein] + Glutaryl-[acp] methyl ester | intracellular | 2.3.1.179, 2.3.1.41 | SFBM_0850 | -
malonyl-[acyl-carrier protein]-methyl-ester:malonyl-[acyl-carrier protein] C-acyltransferase | CO(2) + holo-[acyl-carrier protein] + 3-Ketoglutaryl-[acp] methyl ester ⇌ carboxyacetyl-[acyl-carrier protein] + Malonyl-[acp] methyl ester | intracellular | 2.3.1.179, 2.3.1.41 | SFBM_0850 | -
3-hydroxypimeloyl-[acp]-methyl-ester:NADP+ oxidoreductase | H(+) + NADPH + 3-Ketopimeloyl-[acp] methyl ester ⇌ NADP(+) + 3-Hydroxypimeloyl-[acp] methyl ester | intracellular | 1.1.1.100 | SFBM_0851 | -
3-hydroxypimeloyl-[acp]-methyl-ester hydro-lyase | H2O + Enoylpimeloyl-[acp] methyl ester ⇌ 3-Hydroxypimeloyl-[acp] methyl ester | intracellular | 4.2.1.59 | SFBM_0848 | -
pimelyl-[acyl-carrier protein]-methyl-ester:NADP+ oxidoreductase | H(+) + NADPH + Enoylpimeloyl-[acp] methyl ester ⇌ Pimelyl-[acyl-carrier protein] methyl ester + NADP(+) | intracellular | 1.3.1.10 | SFBM_1299 | -